EMBL GEMs Nevskia ramosa DSM 11499: Exchange and demand reactions
Organism: Nevskia ramosa DSM 11499
162 reactions.

Boundary reactions, extracellular space, both ways: (S)-Propane-1,2-diol; D-Glucose; H2O; H+; 2-Phosphoglycolate; D-Glycerate 2-phosphate; 3,4-Dihydroxybenzoate; L-Leucine; 3 Hydroxyphenylacetic acid; 3-Oxoadipate; 3-Phospho-D-glycerate; 4-Hydroxybenzaldehyde; 4-Hydroxybenzoate; L-Alanine; 4-Hydroxy-L-threonine; Chloride; L-Arabinose; 4-Aminobutanoate; Acetoacetate; Acetaldehyde; Acetate; 4-Amino-4-deoxy-L-arabinose modified core oligosaccharide lipid A; Cis-Aconitate; Phosphate; Ammonium; 2-Oxoglutarate; L-Malate; D-Alanyl-D-alanine; L-Asparagine; L-Cysteine; D-Alanine; L-Arginine; AMP; Cys-Gly; N-Acetyl-D-glucosamine(anhydrous)N-Acetylmuramic acid; D Arabinose; Fe3+; L-Aspartate; Potassium; Cellobiose; Methanol; Butanol; Butyrate (n-C4:0); Benzoate; Calcium; Choline sulfate; Citrate; Magnesium; Mn2+; Co2+; Zinc; Succinate; Formate; Cold adapted KDO(2)-lipid (A); Oxalate; CMP; CO2; P-Cresol; Cu2+; O2; L-Glutamate; Deoxyadenosine; DAMP; Decanoate (n-C10:0); DCMP; Deoxycytidine; Dodecanoate (n-C12:0); DGMP; Deoxyguanosine; Deoxyribose; DTMP; D-Galacturonate; Hexadecanoate (n-C16:0); Hexadecenoate (n-C16:1); Octadecanoate (n-C18:0); Octadecenoate (n-C18:1); Tetradecanoate (n-C14:0); Ethanol; H2; Fe2+; Enterochelin; Fe-enterobactin; Formamide; D-Fructose; Fumarate; Sn-Glycero-3-phosphoethanolamine; D-Galactose; Reduced glutathione; D-Gluconate; D-Glucuronate; D-Glyceraldehyde; Glycine betaine; Glycolate; Glycerol; 4-Amino-4-deoxy-L-arabinose modified core oligosaccharide lipid A (G. metallireducens, variant 1); GMP; Guanosine; Oxidized glutathione; Hydrogen peroxide; Guanine; Hydrogen sulfide; 3-hydroxycinnamic acid; Hexanesulfonate; 4-Hydroxyphenylacetate; 3-(3-hydroxy-phenyl)propionate; Hypoxanthine; Taurine; Isobutyrate; Isocitrate; L-Isoleucine; IMP; Myo-Inositol; KDO(2)-lipid IV(A); Lactose; KDO(2)-lipid (A); Maltoheptaose; Melibiose; Molybdate; M-Xylene; Nitrite; UMP; Nitrate; Nitric oxide; Oxaloacetate; Octanoate (n-C8:0); Orotate; Phenylacetic acid; Phthiocerol dimycocerosate A (Mtb); Propionate (n-C3:0); Phenylpropanoate; P-methyltoluene; Pyridoxine; Pyruvate; Sulfate; Urate; L-Valine; Raffinose; Spermidine; Urea; D-Ribose; Salmochelin-S4-Fe-III; Salmochelin-S4; Shikimate; Sulfite; Sulfur; Tetrathionate; Thymidine; Toluene; Thiosulfate; Tetradecenoate (n-C14:1).
Boundary reactions, extracellular space, both ways: Undecaprenyl phosphate; Vanillin; Xanthine; Xanthosine 5'-phosphate.
Boundary reactions, cytosol, leaves the system: 2-Octaprenyl-6-hydroxyphenol; P-Cresol; 4-Hydroxy-benzyl alcohol; 5'-deoxyribose; Bis-molybdopterin guanine dinucleotide; Heme O; Lipoate (protein bound); Siroheme.